gapfilled_cpd00016_c0 (C-CoMP-STC/GEM-mit1002): genome-scale metabolic model of an organism or community that the file does not name
File gapfilled_cpd00016_c0.xml in the GitHub repository C-CoMP-STC/GEM-mit1002.
kbase_compartment_data_c0: {'pH': 7, 'potential': 0, 'compartmentIndex': '0'}
kbase_compartment_data_e0: {'pH': 7, 'potential': 0, 'compartmentIndex': '0'}

The model has 2592 reactions, 1241 metabolites and 841 genes. Metabolites by compartment: cytosol 1179, extracellular 62.
The model file names no subsystems; reactions are grouped by the subsystem or pathway that their identifiers have in BiGG, VMH, KEGG or MetaCyc, so a group may be only a fragment of its pathway.

Subsystems (reactions, genes):
- Exchange and demand reactions: 1299, 0
- Reactions with no subsystem: 316, 235
- Purine metabolism: 79, 54
- Transport: 76, 88
- Pyrimidine metabolism: 71, 32
- Fatty acid biosynthesis: 35, 18
- Arginine and proline metabolism: 29, 31
- Alanine, aspartate and glutamate metabolism: 26, 28
- Glycine, serine and threonine metabolism: 25, 33
- Valine, leucine and isoleucine degradation: 23, 19
- Glycolysis / Gluconeogenesis: 23, 27
- Pentose phosphate pathway: 21, 14
- Phenylalanine, tyrosine and tryptophan biosynthesis: 20, 17
- Porphyrin and chlorophyll metabolism: 19, 18
- Histidine metabolism: 18, 14
- Folate biosynthesis: 17, 18
- Cysteine and methionine metabolism: 17, 20
- Pantothenate and CoA biosynthesis: 15, 12
- Pentose and glucuronate interconversions: 15, 9
- Fatty acid elongation: 15, 11
- Valine, leucine and isoleucine biosynthesis: 15, 10
- Galactose metabolism: 15, 6
- Fructose and mannose metabolism: 14, 5
- Glyoxylate and dicarboxylate metabolism: 14, 15
- Lipopolysaccharide biosynthesis: 13, 13
- Pyruvate metabolism: 13, 16
- Citrate cycle (TCA cycle): 12, 12
- Nicotinate and nicotinamide metabolism: 12, 15
- Fatty Acid Degradation: 12, 17
- Lysine biosynthesis: 12, 10
- Phenylalanine metabolism: 11, 16
- Propanoate metabolism: 11, 14
- Ubiquinone and other terpenoid-quinone biosynthesis: 11, 12
- Amino sugar and nucleotide sugar metabolism: 11, 9
- Lysine degradation: 10, 2
- biotin biosynthesis I: 10, 7
- Starch and sucrose metabolism: 9, 7
- Riboflavin metabolism: 9, 6
- One carbon pool by folate: 9, 9
- Terpenoid backbone biosynthesis: 9, 9
- Butanoate metabolism: 9, 7
- Vitamin B6 metabolism: 8, 8
- Benzoate degradation: 8, 6
- Peptidoglycan biosynthesis: 7, 6
- Methane metabolism: 7, 5
- Thiamine metabolism: 7, 4
- Biotin metabolism: 7, 5
- Glutathione metabolism: 6, 17
- Streptomycin biosynthesis: 6, 7
- Nitrogen metabolism: 6, 5
- molybdenum cofactor biosynthesis: 6, 5
- beta-Alanine metabolism: 5, 4
- Tryptophan metabolism: 5, 3
- Glycerophospholipid metabolism: 5, 3
- Glycerolipid metabolism: 5, 8
- Tyrosine metabolism: 4, 2
- Carbon fixation in photosynthetic organisms: 4, 3
- Inositol phosphate metabolism: 3, 1
- D-Alanine metabolism: 3, 3
- superpathway of chorismate metabolism: 3, 5
- Sulfur metabolism: 3, 7
- Synthesis and degradation of ketone bodies: 3, 4
- Naphthalene degradation: 3, 0
- 2-methylcitrate cycle II: 3, 0
- glycerol-3-phosphate to cytochrome bo oxidase electron transfer: 2, 1
- Taurine and hypotaurine metabolism: 2, 2
- Aminobenzoate degradation: 2, 4
- Carbon fixation pathways in prokaryotes: 2, 3
- Geraniol degradation: 2, 2
- D-Glutamine and D-glutamate metabolism: 2, 2
- adenosylcobalamin biosynthesis II (aerobic): 2, 2
- aerobic respiration I (cytochrome c): 2, 8
- long-chain fatty acid activation: 2, 7
- thiazole biosynthesis II (aerobic bacteria): 2, 2
- bis(guanylyl molybdenum cofactor) biosynthesis: 2, 1
- L-histidine degradation II: 2, 0
- catechol degradation to beta-ketoadipate: 2, 0
- Biosynthesis of siderophore group nonribosomal peptides: 1, 2
- superpathway of (Kdo)2-lipid A biosynthesis: 1, 1
- (aminomethyl)phosphonate degradation: 1, 1
- 2-deoxy-D-glucose 6-phosphate degradation: 1, 2
- sporopollenin precursors biosynthesis: 1, 1
- Cyanoamino acid metabolism: 1, 4
- L-lysine biosynthesis I: 1, 1
- glycerol degradation I: 1, 1
- superpathway of phospholipid biosynthesis I (bacteria): 1, 1
- 1,3-propanediol biosynthesis (engineered): 1, 1
- superoxide radicals degradation: 1, 2
- Aminoacyl-tRNA biosynthesis: 1, 1
- rubber biosynthesis: 1, 1
- glycerol degradation V: 1, 1
- formaldehyde oxidation II (glutathione-dependent): 1, 1
- heterolactic fermentation: 1, 1
- ATP biosynthesis: 1, 9
- superpathway of methylglyoxal degradation: 1, 3
- Biosynthesis of unsaturated fatty acids: 1, 1
- ophiobolin F biosynthesis: 1, 1
- enterobacterial common antigen biosynthesis: 1, 1
- phenylmercury acetate degradation: 1, 1
- L-valine degradation I: 1, 1
- Styrene degradation: 1, 1
- superpathway of histidine, purine, and pyrimidine biosynthesis: 1, 1
- 9-decynoate biosynthesis: 1, 1
- sedoheptulose bisphosphate bypass: 1, 1
- pentose phosphate pathway (oxidative branch) I: 1, 1
- beta-alanine biosynthesis II: 1, 1
- superpathway of fucose and rhamnose degradation: 1, 1
- thiamine diphosphate biosynthesis I (E. coli): 1, 1
- cytidylyl molybdenum cofactor biosynthesis: 1, 1
- prenylated FMNH2 biosynthesis: 1, 1
- biotin biosynthesis II: 1, 1
- thiazole biosynthesis I (facultative anaerobic bacteria): 1, 1
- guanylyl molybdenum cofactor biosynthesis: 1, 1
- pyruvate fermentation to acetate and lactate I: 1, 3
- methylerythritol phosphate pathway I: 1, 1
- lipoate biosynthesis and incorporation III (Bacillus): 1, 1
- glycogen degradation I: 1, 1
- L-lysine degradation VII: 1, 0
- Tropane, piperidine and pyridine alkaloid biosynthesis: 1, 0
- Toluene degradation: 1, 0
- pyrimidine deoxyribonucleosides degradation: 1, 0
- superpathway of L-arginine, putrescine, and 4-aminobutanoate degradation: 1, 0
- alginate degradation: 1, 0
- pyruvate fermentation to propanoate I: 1, 0
- superpathway of pentose and pentitol degradation: 1, 0
- pyridoxal 5'-phosphate biosynthesis II: 1, 0

Biomass reaction GramNegativeBiomass: 0.031 DNA + 0.563 Protein + 0.21 mRNA + 0.00280458 CoA + 0.00280458 ACP + 0.00280458 NAD + 0.00280458 NADP + 0.00280458 K+ + 0.00280458 Mg + 0.00280458 fe3 + 0.00280458 Ca2+ + 0.00280458 Cl- + 0.00280458 Co2+ + 0.00280458 Cu2+ + 0.00280458 FAD + 0.00280458 Fe2+ + 0.00280458 Mn2+ + 0.00280458 Sulfate + 0.00280458 Zn2+ + 0.00280458 Pyridoxal phosphate + 0.00280458 Riboflavin + 0.00280458 S-Adenosyl-L-methionine + 0.00280458 10-Formyltetrahydrofolate + 0.00280458 Tetrahydrofolate + 0.00280458 5-Methyltetrahydrofolate + 0.00280458 GSH + 0.00280458 Heme + 0.00280458 Siroheme + 0.00280458 Spermidine + 0.00280458 Putrescine + 0.00280458 TPP + 0.00280458 Ubiquinone-8 + 0.00280458 2-Demethylmenaquinone 8 + 0.00280458 Menaquinone 8 + 0.00280458 Calomide + 0.00280458 BIOT + 0.00280458 UDP-N-acetylglucosamine + 0.00280458 FMN + 0.0311018 Stearoylcardiolipin (B. subtilis) + 0.0311018 Phosphatidylglycerol dioctadecanoyl + 0.0311018 phosphatidylethanolamine dioctadecanoyl + 0.0250024 core oligosaccharide lipid A + 0.0250024 Bactoprenyl diphosphate + 0.0250024 Peptidoglycan polymer (n subunits) + 40 ATP + 40 H2O => 0.00280458 apo-ACP + 39.9972 Phosphate + 0.00280458 Dimethylbenzimidazole + 0.00280458 Cobinamide + 0.0250024 Peptidoglycan polymer (n-1 subunits) + 40 ADP + 40 H+ + Biomass